Flavonoid, isoflavonoid, and polyphenol metabolism in Cutibacterium acnes HL027PA1
Subsystem of AGORA2 Cutibacterium acnes HL027PA1, a genome-scale metabolic model of Cutibacterium acnes HL027PA1, version 2.01. It holds 18 reactions and 19 genes.

reaction | equation | compartment | EC | gene rule | PMID
S-Adenosyl-L-methionine:zymosterol C-methyltransferase | S-Adenosyl-L-methionine + zymosterol ⇌ S-Adenosyl-L-homocysteine + Fecosterol + H+ | cytosol | - | WP_002514671.1 or HMPREF9609_RS10170 | -
S-Adenosyl-L-methionine: Cycloartenol Methyltransferase | S-Adenosyl-L-methionine + Cycloartenol ⇌ 24-Methylenecycloartanol + S-Adenosyl-L-homocysteine + H+ | cytosol | - | HMPREF9609_RS10170 or WP_002514671.1 | -
Deoxylimonate A-ring-lactonohydrolase | Deoxylimonate + H2O ⇌ Deoxylimononic acid D-ring-lactone + H+ | cytosol | - | HMPREF9609_RS01305 or WP_073860679.1 or HMPREF9609_RS01300 or HMPREF9609_RS08045 or WP_002518388.1 or WP_002515422.1 | -
Gamma-Coniceine reductase | gamma-Coniceine + NADPH ⇌ Coniine + NADP+ | cytosol | - | WP_002525094.1 | -
hydroxycinnamoyl-CoA:anthocyanidin 3,5-diglucoside 5-O-glucoside-6-O-hydroxycinnamoyltransferase | Caffeoyl-CoA + Pelargonidin 3,5-di-beta-D-glucoside ⇌ CoA + H+ + Pelargonidin 3-glucoside 5-caffeoylglucoside | cytosol | - | HMPREF9609_RS01980 or HMPREF9609_RS06725 | -
hydroxycinnamoyl-CoA:anthocyanidin 3,5-diglucoside 5-O-glucoside-6-O-hydroxycinnamoyltransferase | Caffeoyl-CoA + Delphinidin 3,5-diglucoside ⇌ CoA + Delphinidin 3-glucoside 5-caffoyl-glucoside + H+ | cytosol | - | HMPREF9609_RS01980 or HMPREF9609_RS06725 | -
hydroxycinnamoyl-CoA:anthocyanidin 3,5-diglucoside 5-O-glucoside-6-O-hydroxycinnamoyltransferase | 4-coumaroyl-CoA(4-) + Pelargonidin 3,5-di-beta-D-glucoside ⇌ Pelargonidin 3-O-beta-D-glucoside 5-O-(6-coumaroyl-beta-D-glucoside) + CoA | cytosol | - | HMPREF9609_RS06725 or HMPREF9609_RS01980 | -
hydroxycinnamoyl-CoA:anthocyanidin 3,5-diglucoside 5-O-glucoside-6-O-hydroxycinnamoyltransferase | 4-coumaroyl-CoA(4-) + Delphinidin 3,5-diglucoside ⇌ Delphinidin 3-O-beta-D-glucoside 5-O-(6-coumaroyl-beta-D-glucoside) + CoA | cytosol | - | HMPREF9609_RS01980 or HMPREF9609_RS06725 | -
hydroxycinnamoyl-CoA:anthocyanidin 3,5-diglucoside 5-O-glucoside-6-O-hydroxycinnamoyltransferase | Caffeoyl-CoA + Cyanin ⇌ Cyanidin 3-glucoside 5-caffeoylglucoside + CoA + H+ | cytosol | - | HMPREF9609_RS06725 or HMPREF9609_RS01980 | -
hydroxycinnamoyl-CoA:anthocyanidin 3,5-diglucoside 5-O-glucoside-6-O-hydroxycinnamoyltransferase | 4-coumaroyl-CoA(4-) + Cyanin ⇌ Cyanidin 3-O-beta-D-glucoside 5-O-(6-coumaroyl-beta-D-glucoside) + CoA | cytosol | - | HMPREF9609_RS06725 or HMPREF9609_RS01980 | -
2-hydroxy-2,3-dihydrodaidzein:NADP+ 2-oxidoreductase | 2-Hydroxydihydrodaidzein + NADP+ ⇌ 2-Hydroxydaidzein + H+ + NADPH | cytosol | - | WP_002515063.1 | -
Malonyl-CoA:anthranilate N-malonyltransferase | anthranilate + Malonyl-CoA ⇌ CoA + N-Malonylanthranilate | cytosol | - | WP_002515195.1 or HMPREF9609_RS01470 | -
(R)-mandelate:NAD+ 2-oxidoreductase | NAD+ + (R)-Mandelate ⇌ Benzoylformate + H+ + NADH | cytosol | - | WP_002517116.1 or HMPREF9609_RS02995 | -
(R)-(+)-Citronellal:NAD+ Oxidoreductase | H2O + NAD+ + (R)-(+)-Citronellal ⇌ Citronellate + 2 H+ + NADH | cytosol | - | HMPREF9609_RS02995 or WP_002517116.1 | -
(S)-(-)-Citronellal:NAD+ Oxidoreductase | H2O + NAD+ + (S)-3,7-Dimethyloct-6-enal ⇌ Citronellate + 2 H+ + NADH | cytosol | - | WP_002517116.1 or HMPREF9609_RS02995 | -
UDPglucose:gibberellin 2-O-beta-D-glucosyltransferase | Gibberellin 3 + UDPglucose ⇌ Gibberellin 2-O-beta-D-glucoside + H+ + UDP | cytosol | - | WP_002529610.1 | -
violaxanthin-neoxanthin isomerase (epoxide-opening) | Violaxanthin ⇌ Neoxanthin | cytosol | - | HMPREF9609_RS02775 or WP_002517204.1 | -
violaxanthin-neoxanthin isomerase (epoxide-opening) | 9-cis-Neoxanthin ⇌ 9-cis-Violaxanthin | cytosol | - | HMPREF9609_RS02775 or WP_002517204.1 | -

Genes: WP_002514671.1, HMPREF9609_RS10170, HMPREF9609_RS01305, WP_073860679.1, HMPREF9609_RS01300, HMPREF9609_RS08045, WP_002518388.1, WP_002515422.1, WP_002525094.1, HMPREF9609_RS01980, HMPREF9609_RS06725, WP_002515063.1, WP_002515195.1, HMPREF9609_RS01470, WP_002517116.1, HMPREF9609_RS02995, WP_002529610.1, HMPREF9609_RS02775, WP_002517204.1